Fatty acid desaturation (even-chain) in Homo sapiens
Subsystem of blankName (saracardoso/Metabolic_Models), a genome-scale metabolic model of Homo sapiens. It holds 12 reactions and 6 genes.

- H+ + myristoyl-CoA + NADPH + O2 -> (9E)-tetradecenoyl-CoA + 2 H2O + NADP+ in the cytosol. MAR02281 (EC 1.14.19.1), encoded by SCD or SCD5. Closed in the default model.
- H+ + myristoyl-CoA + NADPH + O2 -> (7Z)-tetradecenoyl-CoA + 2 H2O + NADP+ in the cytosol. MAR02282 (EC 1.14.19.1), encoded by SCD or SCD5.
- H+ + myristoyl-CoA + NADPH + O2 -> 5-tetradecenoyl-CoA + 2 H2O + NADP+ in the cytosol. MAR02284 (EC 1.14.19.1), encoded by SCD or SCD5.
- H+ + NADPH + O2 + palmitoyl-CoA -> 2 H2O + NADP+ + palmitoleoyl-CoA in the cytosol. MAR02286 (EC 1.14.19.1), encoded by SCD or SCD5. Closed in the default model.
- H+ + NADPH + O2 + palmitoyl-CoA -> 7-hexadecenoyl-CoA + 2 H2O + NADP+ in the cytosol. MAR02287 (EC 1.14.19.1), encoded by SCD or SCD5.
- H+ + NADPH + O2 + stearoyl-CoA -> (13Z)-octadecenoyl-CoA + 2 H2O + NADP+ in the cytosol. MAR02292 (EC 1.14.19.1), encoded by SCD or SCD5. Closed in the default model.
- H+ + NADPH + O2 + stearoyl-CoA -> cis-vaccenoyl-CoA + 2 H2O + NADP+ in the cytosol. MAR02293 (EC 1.14.19.1), encoded by SCD or SCD5.
- H+ + NADPH + O2 + stearoyl-CoA -> 2 H2O + NADP+ + oleoyl-CoA in the cytosol. MAR02294 (EC 1.14.19.1), encoded by SCD or SCD5 or FADS6. Closed in the default model.
- H+ + NADPH + O2 + oleoyl-CoA -> (6Z,9Z)-octadecadienoyl-CoA + 2 H2O + NADP+ in the cytosol. MAR02359 (EC 1.14.19.-), encoded by FADS2 or FADS1 or FADS3. Closed in the default model.
- H+ + NADPH + O2 + stearoyl-CoA -> (9E)-octadecenoyl-CoA + 2 H2O + NADP+ in the cytosol. MAR02295 (EC 1.14.19.1), encoded by SCD or SCD5.
- H+ + NADPH + O2 + stearoyl-CoA -> (7Z)-octadecenoyl-CoA + 2 H2O + NADP+ in the cytosol. MAR02296 (EC 1.14.19.1), encoded by SCD or SCD5.
- (8Z,11Z)-eicosadienoyl-CoA + H+ + NADPH + O2 -> (5Z,8Z,11Z)-eicosatrienoyl-CoA + 2 H2O + NADP+ in the cytosol. MAR02365 (EC 1.14.19.-), encoded by FADS2 or FADS1 or FADS3. Closed in the default model.